blankName (saezlab/metabo-usecases): O-glycan metabolism
Organism: an organism or community that the file does not name
19 reactions and 30 genes.

1. MAR07197
   [protein] + serine => [protein]-L-serine + H2O  (cytosol)

2. MAR07436, EC 2.4.1.41
   [protein]-L-serine + UDP-N-acetyl-D-galactosamine => H+ + Tn-antigen + UDP  (Golgi apparatus)
   Genes: Galnt1 or Galnt10 or Galnt11 or Galnt12 or Galnt13 or Galnt14 or Galnt15 or Galnt16 or Galnt17 or Galnt18 or Galnt2 or Galnt3 or Galnt4 or Galnt5 or Galnt6 or Galnt7 or Galnt9 or Galntl6

3. MAR07174, EC 2.4.1.147
   Tn-antigen + UDP-N-acetylglucosamine => core 3 + H+ + UDP  (Golgi apparatus)
   Genes: B3gnt6

4. MAR07175, EC 2.4.1.148
   core 3 + UDP-N-acetylglucosamine => core 4 + H+ + UDP  (Golgi apparatus)
   Genes: B3gnt6 or Gcnt3

5. MAR07180, EC 2.4.1.102
   Tn-antigen + UDP-N-acetylglucosamine => G00031 + H+ + UDP  (Golgi apparatus)
   Genes: Gcnt1 or Gcnt3 or Gcnt4

6. MAR07181, EC 2.4.1.-
   G00031 + UDP-galactose => G00032 + H+ + UDP  (Golgi apparatus)
   Genes: B4galt5

7. MAR07183, EC 2.4.99.3
   CMP-N-acetylneuraminate + Tn-antigen => CMP + H+ + sialyl-Tn antigen  (Golgi apparatus)
   Genes: St6galnac1

8. MAR07438, EC 2.4.1.122
   Tn-antigen + UDP-galactose => H+ + T-antigen + UDP  (Golgi apparatus)
   Genes: C1galt1 or C1galt1c1

9. MAR07171, EC 2.4.99.4
   CMP-N-acetylneuraminate + T-antigen => CMP + H+ + sialyl-T antigen  (Golgi apparatus)
   Genes: St3gal1 or St3gal2 or St3gal4

10. MAR07172, EC 2.4.99.3
   CMP-N-acetylneuraminate + sialyl-T antigen => CMP + disialyl-T antigen + H+  (Golgi apparatus)
   Genes: St6galnac1

11. MAR07440, EC 2.4.1.102
   T-antigen + UDP-N-acetylglucosamine => core 2 + H+ + UDP  (Golgi apparatus)
   Genes: Gcnt1 or Gcnt3 or Gcnt4

12. MAR08255, EC 2.4.1.-
   core 2 + UDP-N-acetylglucosamine => glcnac-alpha-1,4-core 2 + H+ + UDP  (Golgi apparatus)
   Genes: A4gnt

13. MAR08254, EC 2.4.1.-
   T-antigen + UDP-N-acetylglucosamine => glcnac-alpha-1,4-core 1 + H+ + UDP  (Golgi apparatus)
   Genes: A4gnt

14. MAR08256
   Tn-antigen + UDP-N-acetyl-D-galactosamine => core 5 + H+ + UDP  (Golgi apparatus)

15. MAR08257
   Tn-antigen + UDP-N-acetylglucosamine => core 6 + H+ + UDP  (Golgi apparatus)
   Genes: Gcnt1

16. MAR08258
   core 6 + UDP-galactose => F1alpha + H+ + UDP  (Golgi apparatus)

17. MAR08260
   Tn-antigen + UDP-N-acetyl-D-galactosamine => core 7 + H+ + UDP  (Golgi apparatus)

18. MAR08261
   Tn-antigen + UDP-galactose => core 8 + H+ + UDP  (Golgi apparatus)

19. Galnac Transferase, Golgi Apparatus (MAR01353), EC 2.4.1.41
   UDP-N-acetyl-D-galactosamine + Protein-Linked Serine Or Threonine Residue (O-Glycosylation Site) => H+ + Tn-antigen + UDP  (Golgi apparatus)
   Genes: Galnt1 or Galnt10 or Galnt11 or Galnt12 or Galnt13 or Galnt14 or Galnt15 or Galnt2 or Galnt3 or Galnt4 or Galnt5 or Galnt6 or Galnt7 or Galnt9
   Evidence: PMID 10767557, 12417297, 12507512, 12634319, 15147861, 9765313